Path2Models BMID000000142394: Alanine, aspartate and glutamate metabolism
Organism: Acinetobacter baumannii D1279779
31 reactions and 28 genes.
The model assigns no subsystems; reactions are grouped by the KEGG pathway of their KEGG reaction, so a group may be only a fragment of its pathway. Arrows are two-way because the pipeline did not curate directions.

1. 5-phosphoribosylamine:diphosphate phospho-alpha-D-ribosyltransferase (glutamate-amidating), EC 2.4.2.14
   H2O + L-glutamine zwitterion + 5-phosphoribosyl diphosphate <=> diphosphate(3-) + 5-phosphonato-D-ribosylaminium(1-) + L-glutamate  (intracellular)
   Genes: ABD1_22470

2. hydrogen-carbonate:L-glutamine amido-ligase (ADP-forming, carbamate-phosphorylating), EC 6.3.5.5
   H2O + 2 ATP + L-glutamine zwitterion + bicarbonate <=> 2 H(+) + carbamoyl phosphate(2-) + 2 ADP + L-glutamate + phosphate  (intracellular)
   Genes: ABD1_26370 or ABD1_26380

3. carbamoyl-phosphate:L-aspartate carbamoyltransferase, EC 2.1.3.2
   H(+) + N-carbamoyl-L-aspartate(2-) + phosphate <=> carbamoyl phosphate(2-) + L-aspartate(1-)  (intracellular)
   Genes: ABD1_12020

4. IMP:L-aspartate ligase (GDP-forming), EC 6.3.4.4
   H(+) + IMP(2-) + L-aspartate(1-) + GTP <=> 2 H(+) + GDP(2-) + N(6)-(1,2-dicarboxylatoethyl)-AMP(4-) + phosphate  (intracellular)
   Genes: ABD1_11890

5. N6-(1,2-dicarboxyethyl)AMP AMP-lyase (fumarate-forming), EC 4.3.2.2
   AMP + fumarate(2-) <=> N(6)-(1,2-dicarboxylatoethyl)-AMP(4-)  (intracellular)
   Genes: ABD1_24280

6. L-Asparagine amidohydrolase, EC 3.5.1.1, 3.5.1.38, 3.5.5.4
   NH4(+) + L-aspartate(1-) <=> L-asparagine zwitterion + H2O  (intracellular)
   Genes: ABD1_03950 or ABD1_14640

7. L-aspartate:ammonia ligase (AMP-forming), EC 6.3.1.1, 6.3.5.4
   H(+) + diphosphate(3-) + AMP + L-asparagine zwitterion <=> NH4(+) + ATP + L-aspartate(1-)  (intracellular)
   Genes: ABD1_03950 or ABD1_14640

8. aspartate racemase, EC 5.1.1.13
   D-aspartate(1-) <=> L-aspartate(1-)  (intracellular)
   Genes: ABD1_21980

9. L-Aspartic acid:oxygen oxidoreductase (deaminating), EC 1.4.3.15, 1.4.3.16, 1.4.3.2
   H2O + dioxygen + L-aspartate(1-) <=> NH4(+) + hydrogen peroxide + oxaloacetate  (intracellular)
   Genes: ABD1_25130

10. L-Aspartate ammonia-lyase, EC 3.5.1.38, 4.3.1.1
   NH4(+) + fumarate(2-) <=> L-aspartate(1-)  (intracellular)
   Genes: ABD1_17190 or ABD1_14640

11. L-Aspartate:2-oxoglutarate aminotransferase, EC 2.6.1.1
   oxaloacetate + L-glutamate <=> 2-oxoglutarate + L-aspartate(1-)  (intracellular)
   Genes: ABD1_24960

12. L-Alanine:2-oxoglutarate aminotransferase, EC 2.6.1.2
   pyruvate + L-glutamate <=> 2-oxoglutarate + L-alanine zwitterion  (intracellular)
   Genes: ABD1_14660

13. L-Glutamate:NADP+ oxidoreductase (transaminating), EC 1.4.1.13
   H(+) + 2-oxoglutarate + L-glutamine zwitterion + NADPH <=> NADP(+) + 2 L-glutamate  (intracellular)
   Genes: ABD1_30710 or ABD1_30720 or ABD1_05410 or ABD1_09820 or ABD1_24960 or ABD1_30210

14. L-glutamate:NAD+ oxidoreductase (transaminating), EC 1.4.1.14
   H(+) + NADH(2-) + 2-oxoglutarate + L-glutamine zwitterion <=> NAD(+) + 2 L-glutamate  (intracellular)
   Genes: ABD1_30710 or ABD1_30720 or ABD1_05410 or ABD1_09820 or ABD1_24960 or ABD1_30210

15. L-glutamate:NAD+ oxidoreductase (deaminating), EC 1.4.1.2, 1.4.1.3, 1.4.1.4
   H2O + NAD(+) + L-glutamate <=> H(+) + NADH(2-) + NH4(+) + 2-oxoglutarate  (intracellular)
   Genes: ABD1_05410 or ABD1_30210 or ABD1_09820 or ABD1_24960 or ABD1_30710 or ABD1_30720

16. L-Glutamate:NADP+ oxidoreductase (deaminating), EC 1.4.1.13, 1.4.1.2, 1.4.1.3, 1.4.1.4
   H2O + NADP(+) + L-glutamate <=> H(+) + NH4(+) + 2-oxoglutarate + NADPH  (intracellular)
   Genes: ABD1_05410 or ABD1_30210 or ABD1_09820 or ABD1_24960 or ABD1_30710 or ABD1_30720

17. 4-aminobutanoate:2-oxoglutarate aminotransferase, EC 2.6.1.19
   4-oxobutanoate + L-glutamate <=> 4-aminobutanoate + 2-oxoglutarate  (intracellular)
   Genes: ABD1_31760

18. 4-aminobutyrate transaminase (pyruvate dependent), EC 2.6.1.-, 2.6.1.96
   4-oxobutanoate + L-alanine zwitterion <=> 4-aminobutanoate + pyruvate  (intracellular)
   Genes: ABD1_31760

19. L-Alanine:glyoxylate aminotransferase, EC 2.6.1.44
   pyruvate + glycine <=> L-alanine zwitterion + glyoxylate  (intracellular)
   Genes: ABD1_14660

20. L-Alanine:NAD+ oxidoreductase (deaminating), EC 1.4.1.1
   H2O + L-alanine zwitterion + NAD(+) <=> H(+) + NADH(2-) + NH4(+) + pyruvate  (intracellular)
   Genes: ABD1_14660

21. Succinate-semialdehyde:NAD+ oxidoreductase, EC 1.2.1.16, 1.2.1.24
   2 H(+) + NADH(2-) + succinate(2-) <=> 4-oxobutanoate + H2O + NAD(+)  (intracellular)
   Genes: ABD1_08030 or ABD1_31750

22. (S)-1-pyrroline-5-carboxylate:NAD+ oxidoreductase, EC 1.5.1.-, 1.5.1.12
   2 H2O + (S)-1-pyrroline-5-carboxylate + NAD(+) <=> H(+) + NADH(2-) + L-glutamate  (intracellular)
   Genes: ABD1_15360

23. L-Glutamate:ammonia ligase (ADP-forming), EC 6.3.1.2
   H(+) + L-glutamine zwitterion + ADP + phosphate <=> NH4(+) + ATP + L-glutamate  (intracellular)
   Genes: ABD1_23490 or ABD1_09150 or ABD1_14640

24. L-Glutamine amidohydrolase, EC 1.4.1.13, 1.4.7.1, 3.5.1.2, 3.5.1.38, 4.3.3.6, 6.3.5.4, 6.3.5.5
   H2O + L-glutamine zwitterion <=> NH4(+) + L-glutamate  (intracellular)
   Genes: ABD1_09150 or ABD1_14640 or ABD1_23490

25. (S)-1-pyrroline-5-carboxylate:NADP+ oxidoreductase, EC 1.5.1.12
   2 H2O + (S)-1-pyrroline-5-carboxylate + NADP(+) <=> H(+) + NADPH + L-glutamate  (intracellular)
   Genes: ABD1_15360

26. L-glutamine:D-fructose-6-phosphate isomerase (deaminating), EC 2.6.1.16
   L-glutamine zwitterion + beta-D-fructofuranose 6-phosphate(2-) <=> 2-ammonio-2-deoxy-D-glucopyranose 6-phosphate(1-) + L-glutamate  (intracellular)
   Genes: ABD1_32970 or ABD1_15390

27. L-aspartate:L-glutamine amido-ligase (AMP-forming), EC 6.3.5.4
   H2O + ATP + L-glutamine zwitterion + L-aspartate(1-) <=> H(+) + diphosphate(3-) + AMP + L-asparagine zwitterion + L-glutamate  (intracellular)
   Genes: ABD1_03950 or ABD1_14640 or ABD1_30710 or ABD1_30720

28. L-Citrulline:L-aspartate ligase (AMP-forming), EC 6.3.4.5
   H(+) + diphosphate(3-) + AMP + (N(omega)-L-arginino)succinate(1-) <=> L-citrulline zwitterion + ATP + L-aspartate(1-)  (intracellular)
   Genes: ABD1_10840

29. L-alanine:oxaloacetate aminotransferase, EC 2.6.1.12
   pyruvate + L-aspartate(1-) <=> L-alanine zwitterion + oxaloacetate  (intracellular)
   Genes: ABD1_14660

30. Succinate-semialdehyde:NADP+ oxidoreductase, EC 1.2.1.16, 1.2.1.79
   2 H(+) + succinate(2-) + NADPH <=> 4-oxobutanoate + H2O + NADP(+)  (intracellular)
   Genes: ABD1_08030 or ABD1_31750

31. 2-(Nomega-L-arginino)succinate arginine-lyase (fumarate-forming), EC 4.3.2.1
   L-argininium(1+) + fumarate(2-) <=> (N(omega)-L-arginino)succinate(1-)  (intracellular)
   Genes: ABD1_02420

Genes: ABD1_22470, ABD1_24280, ABD1_11890, ABD1_26370, ABD1_26380, ABD1_12020, ABD1_03950, ABD1_14640, ABD1_21980, ABD1_25130, ABD1_24960, ABD1_10840, ABD1_17190, ABD1_02420, ABD1_14660, ABD1_08030, ABD1_31750, ABD1_30710, ABD1_30720, ABD1_05410, ABD1_09820, ABD1_30210, ABD1_31760, ABD1_23490, ABD1_09150, ABD1_15360, ABD1_32970, ABD1_15390